iGC535_HCO3High (abzuniga22/gem3): Oxidative Phosphorylation
Organism: Nitrosomonas europaea
15 reactions and 38 genes.

1. ATP synthase (four protons for one ATP) (periplasm) (ATPS4rpp), EC 3.6.3.14
   ADP [cytosol] + Phosphate [cytosol] + 4 H+ [periplasm] <-> ATP [cytosol] + 3 H+ [cytosol] + H2O [cytosol]
   Genes: (ALW85_RS01040) and (ALW85_RS01045) and (ALW85_RS01050) and (ALW85_RS01055) and (ALW85_RS01060) and (ALW85_RS01065) and (ALW85_RS01070) and (ALW85_RS01075)
   Note: Reaction included by getModelFromHomology

2. Glucose dehydrogenase (ubiquinone-8 as acceptor) (periplasm) (GLCDpp)
   H2O [periplasm] + Ubiquinone-8 [cytosol] + D-Glucose [periplasm] -> Ubiquinol-8 [cytosol] + H+ [periplasm] + D-Gluconate [periplasm]
   Genes: ALW85_RS10395
   Note: Reaction included by getModelFromHomology

3. NADH dehydrogenase (demethylmenaquinone-8 & 3 protons) (periplasm) (NADH18pp), EC 1.6.5.3
   4 H+ [cytosol] + NADH [cytosol] + 2-Demethylmenaquinone 8 [cytosol] -> 2-Demethylmenaquinol 8 [cytosol] + NAD+ [cytosol] + 3 H+ [periplasm]
   Genes: (ALW85_RS09185) and (ALW85_RS09190) and (ALW85_RS09195) and (ALW85_RS09200) and (ALW85_RS09205) and (ALW85_RS09210) and (ALW85_RS09215) and (ALW85_RS09220) and (ALW85_RS09225) and (ALW85_RS09230) and (ALW85_RS09235) and (ALW85_RS09240) and (ALW85_RS09245) and (ALW85_RS09250)
   Note: Reaction included by getModelFromHomology

4. NAD(P) transhydrogenase (periplasm) (THD2pp), EC 1.6.1.1
   NADH [cytosol] + NADP+ [cytosol] + 2 H+ [periplasm] -> 2 H+ [cytosol] + NAD+ [cytosol] + NADPH [cytosol]
   Genes: ALW85_RS04505 and ALW85_RS04500
   Note: Reaction included by getModelFromHomology

5. NAD transhydrogenase (NADTRHD), EC 1.6.1.1, 1.6.1.2, 1.6.1.3
   NAD+ + NADPH -> NADH + NADP+  (cytosol)
   Genes: (ALW85_RS04495) and (ALW85_RS04500) and (ALW85_RS04505)
   Note: Reaction included by getModelFromHomology

6. NADH dehydrogenase (ubiquinone-8 & 3 protons) (periplasm) (NADH16pp), EC 1.6.5.3
   4 H+ [cytosol] + NADH [cytosol] + Ubiquinone-8 [cytosol] <-> NAD+ [cytosol] + Ubiquinol-8 [cytosol] + 3 H+ [periplasm]
   Genes: ALW85_RS09225 and ALW85_RS09240 and ALW85_RS09190 and ALW85_RS09230 and ALW85_RS09185 and ALW85_RS09205 and ALW85_RS09245 and ALW85_RS09210 and ALW85_RS09250 and ALW85_RS09200 and ALW85_RS09215 and ALW85_RS09195

7. NADH dehydrogenase (menaquinone-8 & 3 protons) (periplasm) (NADH17pp), EC 1.6.5.3
   4 H+ [cytosol] + Menaquinone 8 [cytosol] + NADH [cytosol] -> Menaquinol 8 [cytosol] + NAD+ [cytosol] + 3 H+ [periplasm]
   Genes: (ALW85_RS09185) and (ALW85_RS09190) and (ALW85_RS09195) and (ALW85_RS09200) and (ALW85_RS09205) and (ALW85_RS09210) and (ALW85_RS09215) and (ALW85_RS09220) and (ALW85_RS09225) and (ALW85_RS09230) and (ALW85_RS09235) and (ALW85_RS09240) and (ALW85_RS09245) and (ALW85_RS09250)
   Note: Reaction included by getModelFromHomology

8. Cytochrome oxidase bd (menaquinol-8: 2 protons) (periplasm) (CYTBD2pp)
   0.5 O2 [cytosol] + 2 H+ [cytosol] + Menaquinol 8 [cytosol] -> H2O [cytosol] + Menaquinone 8 [cytosol] + 2 H+ [periplasm]
   Genes: ALW85_RS01985 and ALW85_RS00830

9. Succinate dehydrogenase (irreversible) (SUCDi)
   Succinate + Ubiquinone-8 -> Fumarate + Ubiquinol-8  (cytosol)
   Genes: ALW85_RS05445 and ALW85_RS05450 and ALW85_RS05455 and ALW85_RS12360
   Note: Reaction included by getModelFromHomology

10. Fumarate reductase (FRD7)
   Fumarate + Ubiquinol-8 -> Succinate + Ubiquinone-8  (cytosol)
   Genes: (ALW85_RS05445) and (ALW85_RS05450) and (ALW85_RS05455) and (ALW85_RS12360)

11. Cytochrome c552 oxidase (CYT552OXI)
   0.5 O2 [cytosol] + 4 H+ [cytosol] + 2 Cytochrome c552 reduced [periplasm] -> H2O [cytosol] + 2 H+ [periplasm] + 2 Cytochrome c552 oxidized [periplasm]
   Genes: (ALW85_RS05280) or (ALW85_RS05295 and ALW85_RS05300)

12. CytCbc1 reductase using ubiquinol-8 (CYTbc1)
   Ubiquinol-8 [cytosol] + 2 Cytochrome c552 oxidized [periplasm] -> Ubiquinone-8 [cytosol] + 2 H+ [periplasm] + 2 Cytochrome c552 reduced [periplasm]
   Genes: (ALW85_RS04225) and (ALW85_RS04230)

13. Cytochrome c552  peroxidase Nitrosomonas (CYTPER)
   2 H+ + Hydrogen peroxide + 2 Cytochrome c552 reduced -> 2 H2O + 2 Cytochrome c552 oxidized  (periplasm)

14. Ubiquinol Synthase (Q8H2ASE)
   Ubiquinone-8 [cytosol] + 2 H+ [periplasm] + 2 Membrane Cytochrome c522 reduced [cytosol] -> Ubiquinol-8 [cytosol] + 2 Membrane Cytochrome c522 oxidized [cytosol]
   Genes: ALW85_RS03560

15. Cytochrome exchange (CYTEX)
   cytochrome c554 [periplasm] + Membrane Cytochrome c522 oxidized [cytosol] -> cytochrome c554 [cytosol] + Membrane Cytochrome c522 reduced [cytosol]

Genes: ALW85_RS01040, ALW85_RS01045, ALW85_RS01050, ALW85_RS01055, ALW85_RS01060, ALW85_RS01065, ALW85_RS01070, ALW85_RS01075, ALW85_RS10395, ALW85_RS09185, ALW85_RS09190, ALW85_RS09195, ALW85_RS09200, ALW85_RS09205, ALW85_RS09210, ALW85_RS09215, ALW85_RS09220, ALW85_RS09225, ALW85_RS09230, ALW85_RS09235, ALW85_RS09240, ALW85_RS09245, ALW85_RS09250, ALW85_RS05445, ALW85_RS05450, ALW85_RS05455, ALW85_RS12360, ALW85_RS04505, ALW85_RS04500, ALW85_RS04495, ALW85_RS01985, ALW85_RS00830, ALW85_RS05280, ALW85_RS05295, ALW85_RS05300, ALW85_RS04225, ALW85_RS04230, ALW85_RS03560